3,8-divinyl-chlorophyllide a biosynthesis II (anaerobic) in an organism or community that the file does not name
Subsystem of ecoli_k12 (kshitijtandon/fisabio-gapseq-workshop), a genome-scale metabolic model of an organism or community that the file does not name. It holds 3 reactions and 2 genes.

- 4 H+ + UroporphyrinogenIII -> 4 CO2 + CoproporphyrinogenIII in the cytosol. Uroporphyrinogen-III carboxy-lyase (EC 4.1.1.37), encoded by NP_418425.1. KEGG R03197; MetaNetX MNXR105140.
- 2 S-Adenosyl-L-methionine + CoproporphyrinogenIII -> 2 CO2 + 2 L-Methionine + ProtoporphyrinogenIX + 2 5'-Deoxyadenosine in the cytosol. coproporphyrinogen-III:S-adenosyl-L-methionine oxidoreductase(decarboxylating) (EC 1.3.98.3), encoded by NP_418303.2. KEGG R06895; MetaNetX MNXR96881.
- 4 H+ + UroporphyrinogenI -> 4 CO2 + CoproporphyrinogenI in the cytosol. Uroporphyrinogen I carboxy-lyase (EC 4.1.1.37), encoded by NP_418425.1. KEGG R04972; MetaNetX MNXR105141.

Genes: NP_418425.1, NP_418303.2